# Cardiolipin Biosynthesis CL(10:0/12:0/22:1(11Z)/24:1(9Z)) (SMP0003160, PW003958)

Organism: Saccharomyces cerevisiae
Category: Metabolite Pathway / Metabolic

## Summary
The biosynthesis of cardiolipin (CL) begins in the endoplasmic reticulum. Glycerone phosphate interacts with an NADPH resulting in the release of NADP and glycerol 3-phosphate. Glycerol 3-phosphate reacts with glycerol-3-phosphate O-acyltransferase resulting in the release of 1-acyl-sn-glycerol 3-phosphate (lysophosphatidic acid or LysoPA). The resulting compound reacts with an acyl-CoA via lysophosphatidate acyltransferase, resulting in the release of a phosphatidic acid (PA or 1,2-diacyl-sn-glycerol 3-phosphate). Phosphatidic acid is transported to the mitochondrial outer membrane. Once in, it gets transported into the mitochondrial inner membrane. The phosphatidic acid reacts with cytidine triphosphate through a phosphatidate cytidyltransferase resulting in the release of a CDP-diacylglycerol (CDP-DG). The resulting compound reacts with a glycerol 3-phosphate through a CDP-diacylglycerol-glycerol-3-phosphate 3-phosphatidyltransferase resulting in the release of cytidine monophosphate and phosphatidylglycerophosphate (PGP). PGP reacts with phosphatidylglycerophosphatase GEP4 resulting in the release of phosphatidylglycerol (PG). PG reacts with a CDP-DG through a cardiolipin synthase resulting in the release of CL and cytidine monophosphate. Cardiolipin remodelling begins with the removal of an acyl chain to form 1-monolysocardiolipin (1-MLCL) via the lipase Cld1p. This is followed by the enzyme Taz1p transferring an acyl chain from a phospholipid (e.g. phosphatidylcholine) to reform cardiolipin.

## Proteins
Glycerol-3-phosphate O-acyltransferase 2 (GPT2, P36148); Glycerol-3-phosphate O-acyltransferase 1 (SCT1, P32784); acyl-CoA:lyso-phospholipid acyltransferase (ALE1, Q08548); Probable 1-acyl-sn-glycerol-3-phosphate acyltransferase (SLC1, P33333); Lipase 4 (TGL4, P36165); Lysophosphatidic acid:oleoyl-CoA acyltransferase 1 (LOA1, Q06508); Lipase 5 (TGL5, Q12043); CDP-diacylglycerol--glycerol-3-phosphate 3-phosphatidyltransferase (PGS1, P25578); Phosphatidate cytidylyltransferase, mitochondrial (TAM41, P53230); Phosphatidylglycerophosphatase GEP4, mitochondrial (GEP4, P38812); Protein UPS1, mitochondrial (UPS1, Q05776); Mitochondrial distribution and morphology protein 34 (MDM34, P53083); Phosphatidate cytidylyltransferase (CDS1, P38221); Mitochondrial distribution and morphology protein 35 (MDM35, O60200); Maintenance of mitochondrial morphology protein 1 (MMM1, P41800); Mitochondrial distribution and morphology protein 10 (MDM10, P18409); Mitochondrial distribution and morphology protein 12 (MDM12, Q92328); Cardiolipin synthase (CMP-forming) (CRD1, Q07560); lipase Cldp1 (CENPK1137D_3078, N1P9W4); transacylase Taz1p (CENPK1137D_1833, N1NWI7)

## Metabolites
(2E)-Hexadecenoyl-CoA; 1-MLCL(0:0/16:0/16:0/16:0); 1-palmitoylglycerol 3-phosphate; 2-MLCL(16:0/16:0/16:0/0:0); CDP-DG(10:0/12:0); CDP-DG(16:0/16:0); CL(10:0/12:0/22:1(11Z)/24:1(9Z)); Coenzyme A; Cytidine monophosphate; Cytidine triphosphate; Glycerol 3-phosphate; Glycerone phosphate; Hydrogen Ion; NADP; NADPH; PA(10:0/12:0); PG(16:0/16:0); PGP(16:0/16:0); Palmityl-CoA; Phosphate; Pyrophosphate; Water

## Reactions
1. Hydrogen Ion + Glycerone phosphate + NADPH => NADP + Glycerol 3-phosphate
2. (2E)-Hexadecenoyl-CoA + Glycerol 3-phosphate => Coenzyme A + 1-palmitoylglycerol 3-phosphate; catalyst: Glycerol-3-phosphate O-acyltransferase (GPT2, SCT1)
3. Palmityl-CoA + 1-palmitoylglycerol 3-phosphate => Coenzyme A + PA(10:0/12:0); catalyst: oleoyl-CoA: lysophosphatidate acyltransferase (LOA1, ALE1, TGL4, SLC1, TGL5)
4. Transport: PA(10:0/12:0) [Endoplasmic Reticulum] => PA(10:0/12:0) [Mitochondrial Outer Membrane]; transporter: ERMES COMPLEX (MMM1, MDM12, MDM10, MDM34)
5. Transport: PA(10:0/12:0) [Mitochondrial Outer Membrane] => PA(10:0/12:0) [Inner Membrane]; transporter: Ups1/Mdm35p heterodimer (UPS1, MDM35)
6. PA(10:0/12:0) + Cytidine triphosphate + Hydrogen Ion => CDP-DG(10:0/12:0) + Pyrophosphate; catalyst: Phosphatidate cytidylyltransferase (CDS1, TAM41); EC 2.7.7.41
7. CDP-DG(10:0/12:0) + Glycerol 3-phosphate => Cytidine monophosphate + PGP(16:0/16:0) + Hydrogen Ion; catalyst: CDP-diacylglycerol--glycerol-3-phosphate 3-phosphatidyltransferase (PGS1); EC 2.7.8.5
8. Water + PGP(16:0/16:0) => PG(16:0/16:0) + Phosphate; catalyst: Phosphatidylglycerophosphatase GEP4, mitochondrial (GEP4); EC 3.1.3.27
9. PG(16:0/16:0) + CDP-DG(16:0/16:0) => Cytidine monophosphate + CL(10:0/12:0/22:1(11Z)/24:1(9Z)) + Hydrogen Ion; catalyst: Cardiolipin synthase (CMP-forming) (CRD1); EC 2.7.8.41
10. CL(10:0/12:0/22:1(11Z)/24:1(9Z)) => CL(10:0/12:0/22:1(11Z)/24:1(9Z)) (the change is not specified)
11. CL(10:0/12:0/22:1(11Z)/24:1(9Z)) => 1-MLCL(0:0/16:0/16:0/16:0); catalyst: lipase Cldp1 (CENPK1137D_3078)
12. 1-MLCL(0:0/16:0/16:0/16:0) => 2-MLCL(16:0/16:0/16:0/0:0)
13. 2-MLCL(16:0/16:0/16:0/0:0) => 2-MLCL(16:0/16:0/16:0/0:0) (the change is not specified)
14. 2-MLCL(16:0/16:0/16:0/0:0) => CL(10:0/12:0/22:1(11Z)/24:1(9Z)); catalyst: transacylase Taz1p (CENPK1137D_1833)

## References
PMID 8196651, PMID 7961476, PMID 15210723, PMID 7476212, PMID 8789261, PMID 9169874, PMID 11544256, PMID 8196765, PMID 24374639, PMID 7608137, PMID 1332308, PMID 8972579, PMID 8203164